One subsystem of BPE_RA9 (Devlin-Moyer/macaw), a genome-scale metabolic model of an organism or community that the file does not name: 7 reactions and 5 genes.

1. dUDP kinase, EC 2.7.4.6
   ATP + dUDP => ADP + dUTP  (system)
   Genes: BP2202

2. deoxyuridine 5'-triphosphate nucleotidohydrolase;dUTPase;dUTP pyrophosphohydrolase;deoxyuridine triphosphatase;dUTP diphosphatase, EC 3.6.1.23, 3.6.1.9
   dUTP + H2O => dUMP + diphosphate + H+  (system)
   Genes: BP2578

3. thymidylate synthase;dTMP synthase;5,10-methylenetetrahydrofolate:dUMP C-methyltransferase, EC 2.1.1.45
   dUMP + (-)CH2H4folate => DIHYDROFOLATE-GLU-N + dTMP  (system)
   Genes: BP3154

4. thymidylate kinase;dTMP kinase, EC 2.7.4.12, 2.7.4.13, 2.7.4.9
   ATP + dTMP => ADP + dTDP  (system)
   Genes: BP1847

5. dTDP kinase, EC 2.7.4.6
   ATP + dTDP => ADP + dTTP  (system)
   Genes: BP2202

6. CDP reductase, EC 1.17.4.1
   CDP + Red-Thioredoxin => dCDP + Ox-Thioredoxin + H2O  (system)
   Genes: BP2983

7. dCDP kinase, EC 2.7.4.6
   ATP + dCDP => ADP + dCTP  (system)
   Genes: BP2202

Subsystem: pyrimidine deoxyribonucleotides de novo biosynthesis I